One subsystem of AGORA2 Streptococcus agalactiae STIR CD 22, a genome-scale metabolic model of Streptococcus agalactiae STIR CD 22, version 2.01: 15 reactions and 20 genes.

1. D-Arabinonate hydro-lyase
   D-Arabinonate <-> 2-Dehydro-3-deoxy-D-xylonate + H2O  (cytosol)
   Genes: WP_001270886.1

2. L-arabinitol:NADP oxidoreductase, EC 1.1.1.21
   L-arabinitol + NADP+ <-> L-arabinose + H+ + NADPH  (cytosol)
   Genes: SAG0126_RS115410

3. L-arabinose isomerase, EC 5.3.1.4
   L-arabinose <-> L-Ribulose  (cytosol)
   Genes: WP_001294263.1 or SAG0126_RS119310 or SAG0126_RS119140

4. ATP:D-galacturonate 1-phosphotransferase
   ATP + D-Galacturonate <-> ADP + D-Galacturonate 1-phosphate  (cytosol)
   Genes: udk

5. glucuronate isomerase (D-glucuronate), EC 5.3.1.12
   D-glucuronate <-> D-Fructuronate  (cytosol)
   Genes: uxaC or SAG0126_RS118960

6. Mannonate oxidoreductase, EC 1.1.1.57
   D-Mannonate + NAD+ <-> D-Fructuronate + H+ + NADH  (cytosol)
   Genes: SAG0126_RS118970

7. glucuronate isomerase (D-galacturonate), EC 5.3.1.12
   D-Galacturonate <-> D-Tagaturonate  (cytosol)
   Genes: SAG0126_RS118960 or uxaC

8. D-mannonate hydrolyase, EC 4.2.1.8
   D-Mannonate -> 2-Dehydro-3-deoxy-D-gluconate + H2O  (cytosol)
   Genes: SAG0126_RS118965 or QOR44_RS03345

9. 2-dehydro-3-deoxygluconokinase, EC 2.7.1.178, 2.7.1.45
   2-Dehydro-3-deoxy-D-gluconate + ATP -> 2-Dehydro-3-deoxy-D-gluconate 6-phosphate + ADP + H+  (cytosol)
   Genes: SAG0126_RS118940 or SAG0126_RS114075

10. L-ribulose-5-phosphate 3-epimerase, EC 5.1.3.22, 5.-.-.-
   L-Ribulose 5-phosphate <-> L-Xylulose 5-phosphate  (cytosol)
   Genes: 1154850.3.980_38.peg

11. L-ribulose-phosphate 4-epimerase, EC 5.1.3.4
   L-Ribulose 5-phosphate <-> D-xylulose 5-phosphate(2-)  (cytosol)
   Genes: SAG0126_RS116920 or WP_001129979.1

12. Rhamnulose-1-phosphate aldolase (xylulose-1-phosphate), EC 4.1.2.19
   L-Xylulose 1-phosphate -> Dihydroxyacetone phosphate + glycolaldehyde  (cytosol)
   Genes: SAG0126_RS116865

13. UDP galactose:undecaprenyl-phosphate galactose phosphotransferase
   Undecaprenyl phosphate + UDP-D-galactose(2-) <-> alpha-D-Galactosyl-diphosphoundecaprenol + UMP  (cytosol)
   Genes: SAG0126_RS118545

14. UDP-glucose 4,6-hydro-lyase (UDP-4-dehydro-6-deoxy-D-glucose-forming)
   UDPglucose <-> H2O + UDP-4-dehydro-6-deoxy-D-glucose  (cytosol)
   Genes: SAG0126_RS118965 or QOR44_RS03345

15. xylose isomerase, EC 5.3.1.5
   aldehydo-D-xylose <-> D-xylulose  (cytosol)
   Genes: SAG0126_RS121280 or QOR44_RS02235

Subsystem: Pentose and glucuronate interconversions